One subsystem of Path2Models BMID000000140789, a genome-scale metabolic model of Cyanothece sp. (strain ATCC 51142): 1 reaction and 1 gene.
The model assigns no subsystems; reactions are grouped by the KEGG pathway of their KEGG reaction, so a group may be only a fragment of its pathway. Arrows are two-way because the pipeline did not curate directions.

reaction | equation | compartment | EC | gene rule | PMID
acetyl-CoA:demethylphosphinothricin N-acetyltransferase | H(+) + CoA + N-acetyl demethylphosphinothricin ⇌ acetyl-CoA(4-) + demethyl-phosphinothricin | intracellular | 2.3.1.- | cce_0543 | -

Subsystem: Phosphonate and phosphinate metabolism